gapseq_com (YunliEricHsieh/IMIC): preQ0 biosynthesis
Organism: an organism or community that the file does not name
7 reactions and 50 genes.
The model file names no subsystems; reactions are grouped by the subsystem or pathway that their identifiers have in BiGG, VMH, KEGG or MetaCyc, so a group may be only a fragment of its pathway.

1. GTP 7,8-8,9-dihydrolase
   GTP-c0 + H2O-c0 → 2 H+-c0 + Formate-c0 + 7,8-Dihydroneopterin 3'-triphosphate-c0  (c 8)
   Genes: (HLX50_02790 or HLX50_11605) and HLX50_07755 and HLX50_11730

2. formamidopyrimidine nucleoside triphosphate amidohydrolase
   H+-c0 + 2,5-Diaminopyrimidine nucleoside triphosphate-c0 + Formate-c0 → Formamidopyrimidine nucleoside triphosphate-c0 + H2O-c0  (c 8)
   Genes: HLX50_12235

3. formamidopyrimidine nucleoside triphosphate amidohydrolase
   Formamidopyrimidine nucleoside triphosphate-c0 + H2O-c0 → H+-c0 + 2,5-Diaminopyrimidine nucleoside triphosphate-c0 + Formate-c0  (c 8)
   Genes: HLX50_05355 or HLX50_07855 or HLX50_09775 or HLX50_10420 or HLX50_18945 or HLX50_19225

4. 2,5-Diaminopyrimidine nucleoside triphosphate mutase
   2,5-Diaminopyrimidine nucleoside triphosphate-c0 → 2,5-Diamino-6-(5'-triphosphoryl-3',4'-trihydroxy-2'-oxopentyl)- amino-4-oxopyrimidine-c0  (c 8)
   Genes: HLX50_16370 or HLX50_17350

5. 2-Amino-4-hydroxy-6-(erythro-1,2,3-trihydroxypropyl) dihydropteridine triphosphate hydrolase
   2,5-Diamino-6-(5'-triphosphoryl-3',4'-trihydroxy-2'-oxopentyl)- amino-4-oxopyrimidine-c0 → 7,8-Dihydroneopterin 3'-triphosphate-c0 + H2O-c0  (c 8)
   Genes: (HLX50_01275 and (HLX50_02025 or HLX50_02140 or HLX50_04245 or HLX50_05355 or HLX50_06070 or HLX50_08055 or HLX50_08315 or HLX50_08810 or HLX50_09540 or HLX50_09770 or HLX50_09775 or HLX50_09810 or HLX50_10420 or HLX50_10870 or HLX50_11865 or HLX50_12035 or HLX50_12590 or HLX50_12600 or HLX50_12605 or HLX50_12615 or HLX50_12620 or HLX50_12630 or HLX50_12875 or HLX50_12880 or HLX50_16200 or HLX50_18945 or HLX50_19225 or HLX50_20600 or HLX50_20680 or HLX50_20705 or HLX50_22920 or HLX50_24185 or HLX50_24845) and (HLX50_04175 or HLX50_10145 or HLX50_21100) and HLX50_04790 and HLX50_12595 and HLX50_20985) or HLX50_10275

6. GTP 8,9-hydrolase
   GTP-c0 + H2O-c0 → H+-c0 + Formamidopyrimidine nucleoside triphosphate-c0  (c 8)

7. 2,5-Diaminopyrimidine nucleoside triphosphate mutase
   2,5-Diamino-6-(5'-triphosphoryl-3',4'-trihydroxy-2'-oxopentyl)- amino-4-oxopyrimidine-c0 → 2,5-Diaminopyrimidine nucleoside triphosphate-c0  (c 8)
   Genes: HLX50_22355